Valine, leucine and isoleucine degradation in Cutibacterium modestum
Subsystem of 671223.3 (emmamglass/ProbioticsAndWomensHealth), a genome-scale metabolic model of Cutibacterium modestum. It holds 14 reactions and 12 genes.
The model file names no subsystems; reactions are grouped by the subsystem or pathway that their identifiers have in BiGG, VMH, KEGG or MetaCyc, so a group may be only a fragment of its pathway.
Gene identifiers with a prefix, such as prl:BCB70_08910, appear to be sequence matches in KEGG and can belong to other species.

1. (S)-3-Hydroxyisobutyryl-CoA hydro-lyase (rxn02949_c), EC 4.2.1.17
   Methacrylyl-CoA + H2O <-> (S)-3-Hydroxyisobutyryl-CoA  (cytosol)
   Genes: prl:BCB70_08910 or dex:HWD60_13890

2. Enoyl-Coa Hydratase, 3-Hydroxyisovaleryl-Coa Forming (rxn35541_c), EC 4.2.1.17
   Dimethylacryloyl-CoA + H2O <-> 3-Hydroxyisovaleryl-CoA  (cytosol)
   Genes: prl:BCB70_08910 or dex:HWD60_13890

3. Unsaturated Acyl-Coa Hydratase (rxn37861_c), EC 4.2.1.17
   2-methyl-3-hydroxy-butyryl-CoA <-> Tiglyl-CoA + H2O  (cytosol)
   Genes: prl:BCB70_08910 or dex:HWD60_13890

4. Methylmalonyl-Coa Epimerase (rxn01996_c), EC 5.1.99.1
   L-methylmalonyl-CoA <-> D-methylmalonyl-CoA  (cytosol)
   Genes: prl:BCB70_02120

5. (R)-Methylmalonyl-Coa Coa-Carbonylmutase (rxn20202_c), EC 5.4.99.2
   L-methylmalonyl-CoA <-> Succinyl-CoA  (cytosol)
   Genes: prl:BCB70_11700 or prl:BCB70_11695

6. Valine Transaminase (rxn38055_c), EC 2.6.1.42, 2.6.1.6
   L-Valine + 2-Oxoglutarate <-> L-Glutamate + 3-Methyl-2-oxobutanoate  (cytosol)
   Genes: prl:BCB70_03465

7. Isoleucine Transaminase (rxn38053_c), EC 2.6.1.42
   L-Isoleucine + 2-Oxoglutarate <-> L-Glutamate + 3MOP  (cytosol)
   Genes: prl:BCB70_03465

8. BRANCHED-CHAINAMINOTRANSFERLEU-RXN (rxn38054_c), EC 2.6.1.42, 2.6.1.6, 2.6.1.67
   L-Leucine + 2-Oxoglutarate <-> L-Glutamate + 4MOP  (cytosol)
   Genes: prl:BCB70_03465

9. 3-methyl-2-oxobutanoate dehydrogenase, 4-Methyl-2-oxopentanoate transforming (rxn35554_c), EC 1.2.4.4
   4MOP + TPP + H+ <-> 3-Methyl-1-hydroxybutyl-TPP + CO2  (cytosol)
   Genes: sta:STHERM_c19760

10. 3-methyl-2-oxobutanoate dehydrogenase, 3-Methyl-2-oxopentanoate transforming (rxn35553_c), EC 1.2.4.4
   3MOP + TPP + H+ <-> 2-Methyl-1-hydroxybutyl-TPP + CO2  (cytosol)
   Genes: sta:STHERM_c19760

11. 3-methyl-2-oxobutanoate dehydrogenase (rxn35549_c), EC 1.2.4.4
   TPP + H+ + 3-Methyl-2-oxobutanoate <-> CO2 + 2-Methyl-1-hydroxypropyl-TPP  (cytosol)
   Genes: sta:STHERM_c19760

12. 3-methyl-2-oxobutanoate dehydrogenase, 2-Methyl-1-hydroxypropyl-ThPP transforming (rxn35551_c), EC 1.2.4.4
   2-Methyl-1-hydroxypropyl-TPP + Lipoamide <-> TPP + S-(2-Methylpropionyl)-dihydrolipoamide  (cytosol)
   Genes: sta:STHERM_c19760

13. Methylmalonate-Semialdehyde Dehydrogenase (Acylating) (rxn35548_c), EC 1.2.1.27
   (2S)-2-methyl-3-oxopropanoate + NAD + CoA <-> NADH + CO2 + Propionyl-CoA  (cytosol)
   Genes: prl:BCB70_04160

14. Propionyl-Coa Carboxylase (rxn20619_c), EC 6.4.1.3
   ATP + Propionyl-CoA + H2CO3 -> D-methylmalonyl-CoA + ADP + Phosphate + H+  (cytosol)
   Genes: blin:BLSMQ_1540 or prv:G7070_13025 or prl:BCB70_09880 or prl:BCB70_09795

Genes: blin:BLSMQ_1540, prv:G7070_13025, prl:BCB70_09880, prl:BCB70_09795, prl:BCB70_08910, dex:HWD60_13890, sta:STHERM_c19760, prl:BCB70_02120, prl:BCB70_11700, prl:BCB70_11695, prl:BCB70_03465, prl:BCB70_04160